# Metabolic pathways - Synechococcus sp. KORDI-49 (part 2 of 6)
KEGG pathway synr01100
Organism: Synechococcus sp. KORDI-49 (Prokaryotes > Bacteria > Cyanobacteriota > Synechococcus)
Derived from the reference map by orthology, which does not show that the pathway is active here.

PreQ1 biosynthesis, GTP => 7-Aminomethyl-7-deazaguanine (module M00988, complete in this genome)
4) 2,5-Diamino-6-(5'-triphosphoryl-3',4'-trihydroxy-2'-oxopentyl)-amino-4-oxopyrimidine <=> 7,8-Dihydroneopterin 3'-triphosphate. 7,8-Dihydroneopterin 3'-triphosphate + H2O <=> 2,5-Diamino-6-(5'-triphosphoryl-3',4'-trihydroxy-2'-oxopentyl)-amino-4-oxopyrimidine (R04639, EC 3.5.4.16). Catalysed by GTP cyclohydrolase IA: KR49_12765.
5) 7,8-Dihydroneopterin 3'-triphosphate <=> 6-Carboxy-5,6,7,8-tetrahydropterin. 7,8-Dihydroneopterin 3'-triphosphate + H2O <=> 6-Carboxy-5,6,7,8-tetrahydropterin + Acetaldehyde + Triphosphate (R09959, EC 4.1.2.50). Catalysed by 6-pyruvoyltetrahydropterin/6-carboxytetrahydropterin synthase: KR49_00470, KR49_07295.
6) 6-Carboxy-5,6,7,8-tetrahydropterin <=> 7-Carboxy-7-carbaguanine. 6-Carboxy-5,6,7,8-tetrahydropterin <=> 7-Carboxy-7-carbaguanine + Ammonia (R10002, EC 4.3.99.3). Catalysed by 7-carboxy-7-deazaguanine synthase: KR49_08435.
7) 7-Carboxy-7-carbaguanine <=> 7-Cyano-7-carbaguanine. 2 ATP + Ammonia + 7-Carboxy-7-carbaguanine <=> 2 AMP + 2 Diphosphate + 7-Cyano-7-carbaguanine (R09978, EC 6.3.4.20). Catalysed by 7-cyano-7-deazaguanine synthase: KR49_08470.
8) 7-Cyano-7-carbaguanine <=> 7-Aminomethyl-7-carbaguanine. 7-Aminomethyl-7-carbaguanine + 2 NADP+ <=> 7-Cyano-7-carbaguanine + 2 NADPH + 2 H+ (R07605, EC 1.7.1.13). Catalysed by 7-cyano-7-deazaguanine reductase: KR49_06360.

Citrate cycle, first carbon oxidation, oxaloacetate => 2-oxoglutarate (module M00010, complete in this genome)
1) Oxaloacetate + Acetyl-CoA <=> Citrate. Citrate + CoA <=> Acetyl-CoA + H2O + Oxaloacetate (R00351, EC 2.3.3.5). Catalysed by 2-methylcitrate synthase: KR49_07655.
2) Citrate <=> Isocitrate. Citrate <=> cis-Aconitate + H2O (R01325, EC 4.2.1.3). Catalysed by aconitate hydratase 2 / 2-methylisocitrate dehydratase: KR49_08775. Then: Isocitrate <=> cis-Aconitate + H2O (R01900, EC 4.2.1.3). Catalysed by aconitate hydratase 2 / 2-methylisocitrate dehydratase: KR49_08775. Alternatively: Citrate <=> Isocitrate (R01324, EC 4.2.1.3). Catalysed by aconitate hydratase 2 / 2-methylisocitrate dehydratase: KR49_08775.
3) Isocitrate <=> 2-Oxoglutarate. Isocitrate + NADP+ <=> Oxalosuccinate + NADPH + H+ (R01899, EC 1.1.1.42). Catalysed by isocitrate dehydrogenase: KR49_09775. Then: Oxalosuccinate <=> 2-Oxoglutarate + CO2 (R00268, EC 1.1.1.42). Catalysed by isocitrate dehydrogenase: KR49_09775. Alternatively: Isocitrate + NADP+ <=> 2-Oxoglutarate + CO2 + NADPH + H+ (R00267, EC 1.1.1.42). Catalysed by isocitrate dehydrogenase: KR49_09775.

Glycolysis, core module involving three-carbon compounds (module M00002, complete in this genome)
1) Glycerone phosphate <=> D-Glyceraldehyde 3-phosphate. Reaction R01015 (KR49_04265), as in step 4 of module M00165.
2) D-Glyceraldehyde 3-phosphate <=> 3-Phospho-D-glyceroyl phosphate. Reaction R01061 (gapA), as in step 3 of module M00165. Alternatively: Reaction R01063 (gapA), as in step 3 of module M00165.
3) 3-Phospho-D-glyceroyl phosphate <=> 3-Phospho-D-glycerate. Reaction R01512 (pgk), as in step 2 of module M00165.
4) 3-Phospho-D-glycerate <=> 2-Phospho-D-glycerate. 2-Phospho-D-glycerate <=> 3-Phospho-D-glycerate (R01518, EC 5.4.2.12). Catalysed by 2,3-bisphosphoglycerate-independent phosphoglycerate mutase: KR49_06160.
5) 2-Phospho-D-glycerate <=> Phosphoenolpyruvate. 2-Phospho-D-glycerate <=> Phosphoenolpyruvate + H2O (R00658, EC 4.2.1.11). Catalysed by enolase 1/2/3: eno (KR49_08020).
6) Phosphoenolpyruvate <=> Pyruvate. ATP + Pyruvate <=> ADP + Phosphoenolpyruvate (R00200, EC 2.7.1.40). Catalysed by pyruvate kinase: KR49_01815.

UDP-MurNAc biosynthesis, Fru-6P => UDP-MurNAc (module M00995, complete in this genome)
1) D-Fructose 6-phosphate <=> D-Glucosamine 6-phosphate. L-Glutamine + D-Fructose 6-phosphate <=> L-Glutamate + D-Glucosamine 6-phosphate (R00768, EC 2.6.1.16). Catalysed by glutamine---fructose-6-phosphate transaminase (isomerizing): KR49_09655.
2) D-Glucosamine 6-phosphate <=> alpha-D-Glucosamine 1-phosphate. alpha-D-Glucosamine 1-phosphate <=> D-Glucosamine 6-phosphate (R02060, EC 5.4.2.10). Catalysed by phosphoglucosamine mutase: glmM (KR49_10365).
3) alpha-D-Glucosamine 1-phosphate <=> N-Acetyl-alpha-D-glucosamine 1-phosphate. Acetyl-CoA + alpha-D-Glucosamine 1-phosphate <=> CoA + N-Acetyl-alpha-D-glucosamine 1-phosphate (R05332, EC 2.3.1.157). Catalysed by bifunctional UDP-N-acetylglucosamine pyrophosphorylase / glucosamine-1-phosphate N-acetyltransferase: glmU (KR49_03280).
4) N-Acetyl-alpha-D-glucosamine 1-phosphate <=> UDP-N-acetyl-alpha-D-glucosamine. UTP + N-Acetyl-alpha-D-glucosamine 1-phosphate <=> Diphosphate + UDP-N-acetyl-alpha-D-glucosamine (R00416, EC 2.7.7.23). Catalysed by bifunctional UDP-N-acetylglucosamine pyrophosphorylase / glucosamine-1-phosphate N-acetyltransferase: glmU.
5) UDP-N-acetyl-alpha-D-glucosamine <=> UDP-N-acetyl-3-(1-carboxyvinyl)-D-glucosamine. Phosphoenolpyruvate + UDP-N-acetyl-alpha-D-glucosamine <=> UDP-N-acetyl-3-(1-carboxyvinyl)-D-glucosamine + Orthophosphate (R00660, EC 2.5.1.7). Catalysed by UDP-N-acetylglucosamine 1-carboxyvinyltransferase: KR49_13645.
6) UDP-N-acetyl-3-(1-carboxyvinyl)-D-glucosamine <=> UDP-N-acetylmuramate. UDP-N-acetylmuramate + NAD+ <=> UDP-N-acetyl-3-(1-carboxyvinyl)-D-glucosamine + NADH + H+ (R03191, EC 1.3.1.98). Catalysed by UDP-N-acetylmuramate dehydrogenase: KR49_09040. Alternatively: UDP-N-acetylmuramate + NADP+ <=> UDP-N-acetyl-3-(1-carboxyvinyl)-D-glucosamine + NADPH + H+ (R03192, EC 1.3.1.98). Catalysed by UDP-N-acetylmuramate dehydrogenase: KR49_09040.

Threonine biosynthesis, aspartate => homoserine => threonine (module M00018, complete in this genome)
1) L-Aspartate <=> 4-Phospho-L-aspartate. Reaction R00480 (KR49_09275), as in step 1 of module M00527.
2) 4-Phospho-L-aspartate <=> L-Aspartate 4-semialdehyde. Reaction R02291 (KR49_09255), as in step 2 of module M00527.
3) L-Aspartate 4-semialdehyde <=> L-Homoserine. L-Homoserine + NAD+ <=> L-Aspartate 4-semialdehyde + NADH + H+ (R01773, EC 1.1.1.3). Catalysed by homoserine dehydrogenase: KR49_04995. Alternatively: L-Homoserine + NADP+ <=> L-Aspartate 4-semialdehyde + NADPH + H+ (R01775, EC 1.1.1.3). Catalysed by homoserine dehydrogenase: KR49_04995.
4) L-Homoserine <=> O-Phospho-L-homoserine. ATP + L-Homoserine <=> ADP + O-Phospho-L-homoserine (R01771, EC 2.7.1.39). Catalysed by homoserine kinase: KR49_00585.
5) O-Phospho-L-homoserine <=> L-Threonine. O-Phospho-L-homoserine + H2O <=> L-Threonine + Orthophosphate (R01466, EC 4.2.3.1). Catalysed by threonine synthase: KR49_08910.

Ornithine biosynthesis, glutamate => ornithine (module M00028, complete in this genome)
1) L-Glutamate <=> N-Acetyl-L-glutamate. Acetyl-CoA + L-Glutamate <=> CoA + N-Acetyl-L-glutamate (R00259, EC 2.3.1.1). Catalysed by glutamate N-acetyltransferase / amino-acid N-acetyltransferase: KR49_08075.
2) N-Acetyl-L-glutamate <=> N-Acetyl-L-glutamate 5-phosphate. ATP + N-Acetyl-L-glutamate <=> ADP + N-Acetyl-L-glutamate 5-phosphate (R02649, EC 2.7.2.8). Catalysed by acetylglutamate kinase: KR49_12530.
3) N-Acetyl-L-glutamate 5-phosphate <=> N-Acetyl-L-glutamate 5-semialdehyde. N-Acetyl-L-glutamate 5-semialdehyde + Orthophosphate + NADP+ <=> N-Acetyl-L-glutamate 5-phosphate + NADPH + H+ (R03443, EC 1.2.1.38). Catalysed by N-acetyl-gamma-glutamyl-phosphate reductase: argC (KR49_02005).
4) N-Acetyl-L-glutamate 5-semialdehyde <=> N-Acetylornithine. N-Acetylornithine + 2-Oxoglutarate <=> N-Acetyl-L-glutamate 5-semialdehyde + L-Glutamate (R02283, EC 2.6.1.11). Catalysed by acetylornithine/N-succinyldiaminopimelate aminotransferase: argD (KR49_13635).
5) N-Acetylornithine <=> L-Ornithine. N-Acetylornithine + L-Glutamate <=> L-Ornithine + N-Acetyl-L-glutamate (R02282, EC 2.3.1.35). Catalysed by glutamate N-acetyltransferase / amino-acid N-acetyltransferase: KR49_08075.

Guanine ribonucleotide biosynthesis, IMP => GDP,GTP (module M00050, complete in this genome)
1) IMP <=> Xanthosine 5'-phosphate. IMP + NAD+ + H2O <=> Xanthosine 5'-phosphate + NADH + H+ (R01130, EC 1.1.1.205). Catalysed by IMP dehydrogenase: KR49_04900.
2) Xanthosine 5'-phosphate <=> GMP. ATP + Xanthosine 5'-phosphate + Ammonia <=> AMP + Diphosphate + GMP (R01230, EC 6.3.5.2). Catalysed by GMP synthase (glutamine-hydrolysing): KR49_08600, guaA (KR49_09155). Alternatively: ATP + Xanthosine 5'-phosphate + L-Glutamine + H2O <=> AMP + Diphosphate + GMP + L-Glutamate (R01231, EC 6.3.5.2). Catalysed by GMP synthase (glutamine-hydrolysing): KR49_08600, guaA.
3) GMP <=> GDP. ATP + GMP <=> ADP + GDP (R00332, EC 2.7.4.8). Catalysed by guanylate kinase: KR49_12240.
4) GDP <=> GTP. ATP + GDP <=> ADP + GTP (R00330, EC 2.7.4.6). Catalysed by nucleoside-diphosphate kinase: KR49_08100.

Pyrimidine ribonucleotide biosynthesis, UMP => UDP/UTP,CDP/CTP (module M00052, complete in this genome)
1) UMP <=> UDP. ATP + UMP <=> ADP + UDP (R00158, EC 2.7.4.22). Catalysed by uridylate kinase: pyrH (KR49_12675).
2) UDP <=> UTP. ATP + UDP <=> ADP + UTP (R00156, EC 2.7.4.6). Catalysed by nucleoside-diphosphate kinase: KR49_08100.
3) UTP <=> CTP. ATP + UTP + Ammonia <=> ADP + Orthophosphate + CTP (R00571, EC 6.3.4.2). Catalysed by CTP synthase: pyrG (KR49_08430). Alternatively: ATP + UTP + L-Glutamine + H2O <=> ADP + Orthophosphate + CTP + L-Glutamate (R00573, EC 6.3.4.2). Catalysed by CTP synthase: pyrG.
4) CTP <=> CDP. ATP + CDP <=> ADP + CTP (R00570, EC 2.7.4.6). Catalysed by nucleoside-diphosphate kinase: KR49_08100.

NAD biosynthesis, aspartate => quinolinate => NAD (module M00115, complete in this genome)
1) L-Aspartate <=> Iminoaspartate. L-Aspartate + Oxygen <=> Iminoaspartate + Hydrogen peroxide (R00481, EC 1.4.3.16). Catalysed by L-aspartate oxidase: KR49_07245.
2) Iminoaspartate <=> Quinolinate. Quinolinate + 2 H2O + Orthophosphate <=> Iminoaspartate + Glycerone phosphate (R04292, EC 2.5.1.72). Catalysed by quinolinate synthase: KR49_01695.
3) Quinolinate <=> Nicotinate D-ribonucleotide. Nicotinate D-ribonucleotide + Diphosphate + CO2 <=> Quinolinate + 5-Phospho-alpha-D-ribose 1-diphosphate (R03348, EC 2.4.2.19). Catalysed by nicotinate-nucleotide pyrophosphorylase (carboxylating): KR49_07855.
4) Nicotinate D-ribonucleotide <=> Deamino-NAD+. ATP + Nicotinate D-ribonucleotide <=> Diphosphate + Deamino-NAD+ (R03005, EC 2.7.7.18). Catalysed by nicotinate-nucleotide adenylyltransferase: KR49_06225.
5) Deamino-NAD+ <=> NAD+. ATP + Deamino-NAD+ + L-Glutamine + H2O <=> AMP + Diphosphate + NAD+ + L-Glutamate (R00257, EC 6.3.5.1). Catalysed by NAD+ synthase (glutamine-hydrolysing): KR49_06230.

Coenzyme A biosynthesis, pantothenate => CoA (module M00120, complete in this genome)
1) Pantothenate <=> D-4'-Phosphopantothenate. ATP + Pantothenate <=> ADP + D-4'-Phosphopantothenate (R03018, EC 2.7.1.33). Catalysed by type III pantothenate kinase: KR49_07060.
2) D-4'-Phosphopantothenate <=> (R)-4'-Phosphopantothenoyl-L-cysteine. CTP + D-4'-Phosphopantothenate + L-Cysteine <=> CMP + Diphosphate + (R)-4'-Phosphopantothenoyl-L-cysteine (R04231, EC 6.3.2.5). Catalysed by phosphopantothenoylcysteine decarboxylase / phosphopantothenate---cysteine ligase: KR49_10480.
3) (R)-4'-Phosphopantothenoyl-L-cysteine <=> Pantetheine 4'-phosphate. (R)-4'-Phosphopantothenoyl-L-cysteine <=> Pantetheine 4'-phosphate + CO2 (R03269, EC 4.1.1.36). Catalysed by phosphopantothenoylcysteine decarboxylase / phosphopantothenate---cysteine ligase: KR49_10480.
4) Pantetheine 4'-phosphate <=> Dephospho-CoA. ATP + Pantetheine 4'-phosphate <=> Diphosphate + Dephospho-CoA (R03035, EC 2.7.7.3). Catalysed by pantetheine-phosphate adenylyltransferase: KR49_02080.
5) Dephospho-CoA <=> CoA. ATP + Dephospho-CoA <=> ADP + CoA (R00130, EC 2.7.1.24). Catalysed by dephospho-CoA kinase: KR49_08080.

Biotin biosynthesis, pimeloyl-ACP/CoA => biotin (module M00123, complete in this genome)
1) Pimeloyl-[acyl-carrier protein] <=> 8-Amino-7-oxononanoate. Pimeloyl-[acyl-carrier protein] + L-Alanine <=> 8-Amino-7-oxononanoate + Acyl-carrier protein + CO2 (R10124, EC 2.3.1.47). Catalysed by 8-amino-7-oxononanoate synthase: KR49_05430.
2) New starting compound: Pimeloyl-CoA <=> 8-Amino-7-oxononanoate. Pimeloyl-CoA + L-Alanine <=> 8-Amino-7-oxononanoate + CoA + CO2 (R03210, EC 2.3.1.47). Catalysed by 8-amino-7-oxononanoate synthase: KR49_05430.
3) 8-Amino-7-oxononanoate <=> 7,8-Diaminononanoate. S-Adenosyl-L-methionine + 8-Amino-7-oxononanoate <=> S-Adenosyl-4-methylthio-2-oxobutanoate + 7,8-Diaminononanoate (R03231, EC 2.6.1.62). Catalysed by adenosylmethionine---8-amino-7-oxononanoate aminotransferase: KR49_05460.
4) 7,8-Diaminononanoate <=> Dethiobiotin. ATP + 7,8-Diaminononanoate + CO2 <=> ADP + Orthophosphate + Dethiobiotin (R03182, EC 6.3.3.3). Catalysed by dethiobiotin synthetase: KR49_05445.
5) Dethiobiotin <=> Biotin. Dethiobiotin + Sulfur donor + 2 S-Adenosyl-L-methionine + 2 e- + 2 H+ <=> Biotin + 2 L-Methionine + 2 5'-Deoxyadenosine (R01078, EC 2.8.1.6). Catalysed by biotin synthase: KR49_03570.

Molybdenum cofactor biosynthesis, GTP => molybdenum cofactor (module M00880, complete in this genome)
1) GTP <=> (8S)-3',8-Cyclo-7,8-dihydroguanosine 5'-triphosphate. GTP + S-Adenosyl-L-methionine + Reduced acceptor <=> (8S)-3',8-Cyclo-7,8-dihydroguanosine 5'-triphosphate + 5'-Deoxyadenosine + L-Methionine + Acceptor (R09394, EC 4.1.99.22). Catalysed by GTP 3',8-cyclase: KR49_08625.
2) (8S)-3',8-Cyclo-7,8-dihydroguanosine 5'-triphosphate <=> Precursor Z. (8S)-3',8-Cyclo-7,8-dihydroguanosine 5'-triphosphate + H2O <=> Precursor Z + Diphosphate (R11372, EC 4.6.1.17). Catalysed by cyclic pyranopterin monophosphate synthase: moaC (KR49_08660).
3) Precursor Z <=> Molybdopterin. Precursor Z + 2 Thiocarboxy-[sulfur-carrier protein] <=> Molybdopterin + 2 Sulfur-carrier protein (R09395, EC 2.8.1.12). Catalysed by molybdopterin synthase catalytic subunit: KR49_08675.
4) Molybdopterin <=> Adenylated molybdopterin. ATP + Molybdopterin <=> Diphosphate + Adenylated molybdopterin (R09726, EC 2.7.7.75). Catalysed by molybdopterin adenylyltransferase: KR49_08685.
5) Adenylated molybdopterin <=> Molybdoenzyme molybdenum cofactor. Adenylated molybdopterin + Molybdate <=> Molybdoenzyme molybdenum cofactor + AMP + H2O (R09735, EC 2.10.1.1). Catalysed by molybdopterin molybdotransferase: KR49_08665.

Adenine ribonucleotide biosynthesis, IMP => ADP,ATP (module M00049, complete in this genome)
1) IMP <=> N6-(1,2-Dicarboxyethyl)-AMP. GTP + IMP + L-Aspartate <=> GDP + Orthophosphate + N6-(1,2-Dicarboxyethyl)-AMP (R01135, EC 6.3.4.4). Catalysed by adenylosuccinate synthase: KR49_12565.
2) N6-(1,2-Dicarboxyethyl)-AMP <=> AMP. N6-(1,2-Dicarboxyethyl)-AMP <=> Fumarate + AMP (R01083, EC 4.3.2.2). Catalysed by adenylosuccinate lyase: KR49_06550.
3) AMP <=> ADP. ATP + AMP <=> 2 ADP (R00127, EC 2.7.4.3). Catalysed by adenylate kinase: KR49_10850.
4) ADP <=> ATP. ATP + NDP <=> ADP + Nucleoside triphosphate (R00331, EC 2.7.4.6). Catalysed by nucleoside-diphosphate kinase: KR49_08100.

Polyamine biosynthesis, arginine => agmatine => putrescine => spermidine (module M00133, complete in this genome)
1) L-Arginine <=> Agmatine. L-Arginine <=> Agmatine + CO2 (R00566, EC 4.1.1.19). Catalysed by arginine decarboxylase: KR49_08105.
2) Agmatine <=> Putrescine. Agmatine + H2O <=> Putrescine + Urea (R01157, EC 3.5.3.11). Catalysed by agmatinase: KR49_00990, KR49_08395.
3) New starting compound: S-Adenosyl-L-methionine <=> S-Adenosylmethioninamine. S-Adenosyl-L-methionine + H+ <=> S-Adenosylmethioninamine + CO2 (R00178, EC 4.1.1.50). Catalysed by S-adenosylmethionine decarboxylase: KR49_11035.
4) S-Adenosylmethioninamine + Putrescine <=> Spermidine. S-Adenosylmethioninamine + Putrescine <=> 5'-Methylthioadenosine + Spermidine (R01920, EC 2.5.1.16). Catalysed by spermidine synthase: KR49_08390.

CMP-KDO biosynthesis, ribulose-5P => CMP-KDO (module M00063, complete in this genome)
1) D-Ribulose 5-phosphate <=> D-Arabinose 5-phosphate. D-Arabinose 5-phosphate <=> D-Ribulose 5-phosphate (R01530, EC 5.3.1.13). Catalysed by arabinose-5-phosphate isomerase: KR49_09890.
2) D-Arabinose 5-phosphate <=> 3-Deoxy-D-manno-octulosonate 8-phosphate. 3-Deoxy-D-manno-octulosonate 8-phosphate + Orthophosphate <=> Phosphoenolpyruvate + D-Arabinose 5-phosphate + H2O (R03254, EC 2.5.1.55). Catalysed by 2-dehydro-3-deoxyphosphooctonate aldolase (KDO 8-P synthase): KR49_09855.
3) 3-Deoxy-D-manno-octulosonate 8-phosphate <=> 3-Deoxy-D-manno-octulosonate. 3-Deoxy-D-manno-octulosonate 8-phosphate + H2O <=> 3-Deoxy-D-manno-octulosonate + Orthophosphate (R03350, EC 3.1.3.45). Catalysed by 3-deoxy-D-manno-octulosonate 8-phosphate phosphatase (KDO 8-P phosphatase): KR49_09885.
4) 3-Deoxy-D-manno-octulosonate <=> CMP-3-deoxy-D-manno-octulosonate. CTP + 3-Deoxy-D-manno-octulosonate <=> Diphosphate + CMP-3-deoxy-D-manno-octulosonate (R03351, EC 2.7.7.38). Catalysed by 3-deoxy-manno-octulosonate cytidylyltransferase (CMP-KDO synthetase): KR49_09880.

Assimilatory sulfate reduction, sulfate => H2S (module M00176, complete in this genome)
1) Sulfate <=> Adenylyl sulfate. ATP + Sulfate <=> Diphosphate + Adenylyl sulfate (R00529, EC 2.7.7.4). Catalysed by sulfate adenylyltransferase: KR49_10490.
2) Adenylyl sulfate <=> 3'-Phosphoadenylyl sulfate. ATP + Adenylyl sulfate <=> ADP + 3'-Phosphoadenylyl sulfate (R00509, EC 2.7.1.25). Catalysed by adenylylsulfate kinase: KR49_07695.
3) 3'-Phosphoadenylyl sulfate <=> Sulfite. Thioredoxin + 3'-Phosphoadenylyl sulfate <=> Thioredoxin disulfide + Sulfite + Adenosine 3',5'-bisphosphate (R02021, EC 1.8.4.8). Catalysed by phosphoadenosine phosphosulfate reductase: KR49_07065.
4) Sulfite <=> Hydrogen sulfide. Hydrogen sulfide + 6 Oxidized ferredoxin + 3 H2O <=> Sulfite + 6 Reduced ferredoxin + 6 H+ (R00859, EC 1.8.7.1). Catalysed by sulfite reductase (ferredoxin): KR49_02805.

Glycine cleavage system (module M00621, complete in this genome)
1) Glycine + Lipoylprotein <=> [Protein]-S8-aminomethyldihydrolipoyllysine + CO2 (R03425, EC 1.4.4.2). Catalysed by glycine cleavage system P protein (glycine dehydrogenase): KR49_08185.
2) [Protein]-S8-aminomethyldihydrolipoyllysine + Tetrahydrofolate <=> Dihydrolipoylprotein + 5,10-Methylenetetrahydrofolate + Ammonia (R04125, EC 2.1.2.10). Catalysed by glycine cleavage system T protein (aminomethyltransferase): KR49_08410.
3) Dihydrolipoylprotein <=> Lipoylprotein. Dihydrolipoylprotein + NAD+ <=> Lipoylprotein + NADH + H+ (R03815, EC 1.8.1.4). Catalysed by dihydrolipoyl dehydrogenase: KR49_13665.
4) From the substrate of step 2: Glycine + Tetrahydrofolate <=> Ammonia + 5,10-Methylenetetrahydrofolate. Glycine + Tetrahydrofolate + NAD+ <=> 5,10-Methylenetetrahydrofolate + Ammonia + CO2 + NADH + H+ (R01221, EC 1.4.1.27). Catalysed by glycine cleavage system P protein (glycine dehydrogenase): KR49_08185; dihydrolipoyl dehydrogenase: KR49_13665; glycine cleavage system T protein (aminomethyltransferase): KR49_08410; glycine cleavage system H protein: KR49_08190.

Leucine biosynthesis, 2-oxoisovalerate => 2-oxoisocaproate (module M00432, complete in this genome)
1) 3-Methyl-2-oxobutanoic acid + Acetyl-CoA <=> alpha-Isopropylmalate. alpha-Isopropylmalate + CoA <=> Acetyl-CoA + 3-Methyl-2-oxobutanoic acid + H2O (R01213, EC 2.3.3.13). Catalysed by 2-isopropylmalate synthase: KR49_04875.
2) alpha-Isopropylmalate => (2R,3S)-3-Isopropylmalate. alpha-Isopropylmalate <=> 2-Isopropylmaleate + H2O (R03968, EC 4.2.1.33). Catalysed by 3-isopropylmalate/(R)-2-methylmalate dehydratase large subunit: KR49_10255; 3-isopropylmalate/(R)-2-methylmalate dehydratase small subunit: KR49_10260. Then: (2R,3S)-3-Isopropylmalate <=> 2-Isopropylmaleate + H2O (R04001, EC 4.2.1.33). Catalysed by 3-isopropylmalate/(R)-2-methylmalate dehydratase large subunit: KR49_10255; 3-isopropylmalate/(R)-2-methylmalate dehydratase small subunit: KR49_10260.
3) (2R,3S)-3-Isopropylmalate <=> 4-Methyl-2-oxopentanoate. (2R,3S)-3-Isopropylmalate + NAD+ <=> (2S)-2-Isopropyl-3-oxosuccinate + NADH + H+ (R04426, EC 1.1.1.85). Catalysed by 3-isopropylmalate dehydrogenase: KR49_04470. Then: 4-Methyl-2-oxopentanoate + CO2 <=> (2S)-2-Isopropyl-3-oxosuccinate (R01652). Non-enzymatic.

Fatty acid biosynthesis, initiation (module M00082, complete in this genome)
1) Acetyl-CoA <=> Malonyl-CoA. ATP + Acetyl-CoA + HCO3- <=> ADP + Orthophosphate + Malonyl-CoA (R00742, EC 6.4.1.2). Catalysed by acetyl-CoA carboxylase, biotin carboxylase subunit: KR49_06785; acetyl-CoA carboxylase carboxyl transferase subunit alpha: KR49_12755; acetyl-CoA carboxylase carboxyl transferase subunit beta: KR49_04450; acetyl-CoA carboxylase biotin carboxyl carrier protein: KR49_09070.
2) Malonyl-CoA <=> Malonyl-[acyl-carrier protein]. Malonyl-CoA + Acyl-carrier protein <=> CoA + Malonyl-[acyl-carrier protein] (R01626, EC 2.3.1.39). Catalysed by [acyl-carrier-protein] S-malonyltransferase: KR49_07525.
3) From the substrate of step 1: Acetyl-CoA <=> Acetyl-[acyl-carrier protein]. Reaction R01624. No gene is listed for this step.
4) Acetyl-[acyl-carrier protein] + Malonyl-[acyl-carrier protein] <=> Acetoacetyl-[acp]. Reaction R04355 (KR49_06570, KR49_09640), as in step 1 of module M00083.
  Alternative to steps 3-4: Acetyl-CoA + Malonyl-[acyl-carrier protein] <=> Acetoacetyl-[acp]. Acetyl-CoA + Malonyl-[acyl-carrier protein] <=> Acetoacetyl-[acp] + CoA + CO2 (R10707, EC 2.3.1.180). Catalysed by 3-oxoacyl-[acyl-carrier-protein] synthase III: KR49_07520.

dTDP-L-Rha biosynthesis, Glc-1P => dTDP-L-Rha (module M00793, complete in this genome)
1) D-Glucose 1-phosphate <=> dTDP-glucose. dTTP + D-Glucose 1-phosphate <=> Diphosphate + dTDP-glucose (R02328, EC 2.7.7.24). Catalysed by glucose-1-phosphate thymidylyltransferase: KR49_05330.
2) dTDP-glucose <=> dTDP-4-oxo-6-deoxy-D-glucose. dTDP-glucose <=> dTDP-4-oxo-6-deoxy-D-glucose + H2O (R06513, EC 4.2.1.46). Catalysed by dTDP-glucose 4,6-dehydratase: KR49_05345.
3) dTDP-4-oxo-6-deoxy-D-glucose <=> dTDP-4-dehydro-beta-L-rhamnose (R06514, EC 5.1.3.13). Catalysed by dTDP-4-dehydrorhamnose 3,5-epimerase: KR49_05335.
4) dTDP-4-dehydro-beta-L-rhamnose <=> dTDP-L-rhamnose. dTDP-L-rhamnose + NADP+ <=> dTDP-4-dehydro-beta-L-rhamnose + NADPH + H+ (R02777, EC 1.1.1.133). Catalysed by dTDP-4-dehydrorhamnose reductase: KR49_05340.

Glycogen biosynthesis, glucose-1P => glycogen/starch (module M00854, complete in this genome)
1) D-Glucose 1-phosphate <=> UDP-glucose. UTP + D-Glucose 1-phosphate <=> Diphosphate + UDP-glucose (R00289, EC 2.7.7.9). Catalysed by UTP---glucose-1-phosphate uridylyltransferase: KR49_07610.
2) UDP-glucose <=> Amylose. Reaction R00292. No gene is listed for this step.
3) From the substrate of step 1: D-Glucose 1-phosphate <=> ADP-glucose. ATP + D-Glucose 1-phosphate <=> Diphosphate + ADP-glucose (R00948, EC 2.7.7.27). Catalysed by glucose-1-phosphate adenylyltransferase: glgC (KR49_02725).
4) ADP-glucose <=> Amylose. ADP-glucose + Amylose <=> ADP + Amylose (R02421, EC 2.4.1.21). Catalysed by starch synthase: KR49_03305.
5) Amylose <=> Starch (R02110, EC 2.4.1.18). Catalysed by 1,4-alpha-glucan branching enzyme: KR49_00520; 1,4-alpha-glucan branching enzyme: KR49_04880.

Lipoic acid biosynthesis, plants and bacteria, octanoyl-ACP => dihydrolipoyl-E2/H (module M00881, complete in this genome)
1) Octanoyl-[acp] <=> [Lipoyl-carrier protein E2]-N6-octanoyl-L-lysine. Octanoyl-[acp] + Lipoyl-carrier protein E2 <=> [Lipoyl-carrier protein E2]-N6-octanoyl-L-lysine + Acyl-carrier protein (R12427, EC 2.3.1.181). Catalysed by lipoyl(octanoyl) transferase: KR49_05225.
2) [Lipoyl-carrier protein E2]-N6-octanoyl-L-lysine <=> Enzyme N6-(dihydrolipoyl)lysine. [Lipoyl-carrier protein E2]-N6-octanoyl-L-lysine + [Fe-S] cluster scaffold protein carrying a [4Fe-4S]2+ cluster + 2 S-Adenosyl-L-methionine + 2 Reduced [2Fe-2S] ferredoxin + 8 H+ <=> Enzyme N6-(dihydrolipoyl)lysine + [Fe-S] cluster scaffold protein + 2 Hydrogen sulfide + 4 Fe2+ + 2 L-Methionine + 2 5'-Deoxyadenosine + 2 Oxidized [2Fe-2S] ferredoxin (R12423, EC 2.8.1.8). Catalysed by lipoyl synthase: KR49_03615, KR49_10645.
3) From the substrate of step 1: Octanoyl-[acp] <=> [Glycine cleavage system H]-N6-octanoyl-L-lysine. Octanoyl-[acp] + Glycine cleavage system H <=> [Glycine cleavage system H]-N6-octanoyl-L-lysine + Acyl-carrier protein (R12428, EC 2.3.1.181). Catalysed by lipoyl(octanoyl) transferase: KR49_05225.
4) [Glycine cleavage system H]-N6-octanoyl-L-lysine <=> Dihydrolipoylprotein. [Glycine cleavage system H]-N6-octanoyl-L-lysine + [Fe-S] cluster scaffold protein carrying a [4Fe-4S]2+ cluster + 2 S-Adenosyl-L-methionine + 2 Reduced [2Fe-2S] ferredoxin + 8 H+ <=> Dihydrolipoylprotein + [Fe-S] cluster scaffold protein + 2 Hydrogen sulfide + 4 Fe2+ + 2 L-Methionine + 2 5'-Deoxyadenosine + 2 Oxidized [2Fe-2S] ferredoxin (R12424, EC 2.8.1.8). Catalysed by lipoyl synthase: KR49_03615, KR49_10645.

Zeaxanthin biosynthesis, lycopene => beta-carotene => zeaxanthin (module M01045, complete in this genome)
1) Lycopene <=> gamma-Carotene (R05341, EC 5.5.1.19). Catalysed by lycopene beta-cyclase: KR49_04885.
2) gamma-Carotene <=> beta-Carotene (R03824, EC 5.5.1.19). Catalysed by lycopene beta-cyclase: KR49_04885.
3) beta-Carotene => beta-Cryptoxanthin. beta-Carotene + 2 Reduced ferredoxin + H+ + Oxygen <=> beta-Cryptoxanthin + 2 Oxidized ferredoxin + H2O (R07558, EC 1.14.13.-). Catalysed by beta-carotene hydroxylase: KR49_10415.
4) beta-Cryptoxanthin => Zeaxanthin. beta-Cryptoxanthin + 2 Reduced ferredoxin + H+ + Oxygen <=> Zeaxanthin + 2 Oxidized ferredoxin + H2O (R07559, EC 1.14.13.-). Catalysed by beta-carotene hydroxylase: KR49_10415.

Proline biosynthesis, glutamate => proline (module M00015, complete in this genome)
1) L-Glutamate <=> L-Glutamyl 5-phosphate. ATP + L-Glutamate <=> ADP + L-Glutamyl 5-phosphate (R00239, EC 2.7.2.11). Catalysed by glutamate 5-kinase: KR49_04480.
2) L-Glutamyl 5-phosphate <=> L-Glutamate 5-semialdehyde. L-Glutamate 5-semialdehyde + Orthophosphate + NADP+ <=> L-Glutamyl 5-phosphate + NADPH + H+ (R03313, EC 1.2.1.41). Catalysed by glutamate-5-semialdehyde dehydrogenase: KR49_00560.
3) L-Glutamate 5-semialdehyde <=> (S)-1-Pyrroline-5-carboxylate. L-Glutamate 5-semialdehyde <=> (S)-1-Pyrroline-5-carboxylate + H2O (R03314). Non-enzymatic.
4) (S)-1-Pyrroline-5-carboxylate <=> L-Proline. L-Proline + NADP+ <=> (S)-1-Pyrroline-5-carboxylate + NADPH + H+ (R01251, EC 1.5.1.2). Catalysed by pyrroline-5-carboxylate reductase: KR49_05255.

UDP-Glc biosynthesis, Glc => UDP-Glc (module M00549, complete in this genome)
1) alpha-D-Glucose <=> alpha-D-Glucose 6-phosphate. ATP + alpha-D-Glucose <=> ADP + alpha-D-Glucose 6-phosphate (R01786, EC 2.7.1.2). Catalysed by glucokinase: KR49_00590; glucokinase: KR49_00555.
2) alpha-D-Glucose 6-phosphate <=> D-Glucose 1-phosphate. D-Glucose 1-phosphate <=> alpha-D-Glucose 6-phosphate (R00959, EC 5.4.2.2). Catalysed by phosphoglucomutase: KR49_07020.
3) D-Glucose 1-phosphate <=> UDP-glucose. Reaction R00289 (KR49_07610), as in step 1 of module M00854.

Arginine biosynthesis, ornithine => arginine (module M00844, complete in this genome)
1) Carbamoyl phosphate + L-Ornithine <=> L-Citrulline. Carbamoyl phosphate + L-Ornithine <=> Orthophosphate + L-Citrulline (R01398, EC 2.1.3.3). Catalysed by ornithine carbamoyltransferase: KR49_00200.
2) L-Citrulline + L-Aspartate <=> N-(L-Arginino)succinate. ATP + L-Citrulline + L-Aspartate <=> AMP + Diphosphate + N-(L-Arginino)succinate (R01954, EC 6.3.4.5). Catalysed by argininosuccinate synthase: KR49_08845.
3) N-(L-Arginino)succinate <=> L-Arginine + Fumarate. N-(L-Arginino)succinate <=> Fumarate + L-Arginine (R01086, EC 4.3.2.1). Catalysed by argininosuccinate lyase: KR49_08975.

Sulfoquinovosyldiacylglycerol (SQDG) biosynthesis, glucose-1P => SQDG (module M01048, complete in this genome)
1) D-Glucose 1-phosphate <=> UDP-glucose. Reaction R00289 (KR49_07610), as in step 1 of module M00854.
2) UDP-glucose <=> UDP-6-sulfoquinovose. UDP-glucose + Sulfite <=> UDP-6-sulfoquinovose + H2O (R05775, EC 3.13.1.1). Catalysed by UDP-sulfoquinovose synthase: KR49_09180.
3) UDP-6-sulfoquinovose + 1,2-Diacyl-sn-glycerol <=> Sulfoquinovosyldiacylglycerol. UDP-6-sulfoquinovose + 1,2-Diacyl-sn-glycerol <=> Sulfoquinovosyldiacylglycerol + UDP (R06867). Catalysed by sulfoquinovosyltransferase: KR49_09175.

Cysteine biosynthesis, serine => cysteine (module M00021, complete in this genome)
1) L-Serine <=> O-Acetyl-L-serine. L-Serine + Acetyl-CoA <=> O-Acetyl-L-serine + CoA (R00586, EC 2.3.1.30). Catalysed by serine O-acetyltransferase: KR49_09430.
2) O-Acetyl-L-serine + Hydrogen sulfide <=> L-Cysteine. O-Acetyl-L-serine + Hydrogen sulfide <=> L-Cysteine + Acetate (R00897, EC 2.5.1.47). Catalysed by cysteine synthase: KR49_05200, KR49_07410.

Assimilatory nitrate reduction, nitrate => ammonia (module M00531, complete in this genome)
1) Nitrate <=> Nitrite. Nitrite + H2O + 2 Oxidized ferredoxin <=> Nitrate + 2 Reduced ferredoxin (R00791, EC 1.7.7.2). Catalysed by ferredoxin-nitrate reductase: KR49_08640.
2) Nitrite <=> Ammonia. Ammonia + 2 H2O + 6 Oxidized ferredoxin <=> Nitrite + 6 Reduced ferredoxin + 6 H+ (R00790, EC 1.7.7.1). Catalysed by ferredoxin-nitrite reductase: nirA (KR49_08700).

UDP-GlcA/GalA biosynthesis, UDP-Glc => UDP-GlcA => UDP-GalA (module M00999, complete in this genome)
1) UDP-glucose <=> UDP-glucuronate. UDP-glucose + H2O + 2 NAD+ <=> UDP-glucuronate + 2 NADH + 2 H+ (R00286, EC 1.1.1.22). Catalysed by UDPglucose 6-dehydrogenase: KR49_09945.
2) UDP-glucuronate <=> UDP-D-galacturonate (R01385, EC 5.1.3.6). Catalysed by UDP-glucuronate 4-epimerase: KR49_06465, KR49_09950.

UDP-ManNAcA biosynthesis, UDP-GlcNAc => UDP-ManNAcA (module M01014, complete in this genome)
1) UDP-N-acetyl-alpha-D-glucosamine <=> UDP-N-acetyl-D-mannosamine (R00420, EC 5.1.3.14). Catalysed by UDP-N-acetylglucosamine 2-epimerase (non-hydrolysing): KR49_12270.
2) UDP-N-acetyl-D-mannosamine <=> UDP-N-acetyl-D-mannosaminouronate. UDP-N-acetyl-D-mannosamine + 2 NAD+ + H2O <=> UDP-N-acetyl-D-mannosaminouronate + 2 NADH + 2 H+ (R03317, EC 1.1.1.336). Catalysed by UDP-N-acetyl-D-mannosaminuronic acid dehydrogenase: KR49_06415.

Cobalamin biosynthesis, anaerobic, uroporphyrinogen III => sirohydrochlorin => cobyrinate a,c-diamide (module M00924, partly present)
1) Uroporphyrinogen III <=> Precorrin 2. 2 S-Adenosyl-L-methionine + Uroporphyrinogen III <=> 2 S-Adenosyl-L-homocysteine + Precorrin 2 (R03194, EC 2.1.1.107). Catalysed by uroporphyrin-III C-methyltransferase: KR49_08690.
2) Precorrin 2 <=> Sirohydrochlorin. Reaction R03947. No gene is listed for this step.
3) Sirohydrochlorin <=> Cobalt-sirohydrochlorin. Sirohydrochlorin + Cobalt ion <=> Cobalt-sirohydrochlorin + 2 H+ (R05807, EC 4.99.1.3). Catalysed by sirohydrochlorin cobaltochelatase: KR49_04190.
4) Cobalt-sirohydrochlorin <=> Cobalt-factor III. Cobalt-sirohydrochlorin + S-Adenosyl-L-methionine <=> Cobalt-factor III + S-Adenosyl-L-homocysteine (R05808, EC 2.1.1.151). Catalysed by precorrin-2/cobalt-factor-2 C20-methyltransferase: KR49_05305.
5) Cobalt-factor III <=> Cobalt-precorrin 4. S-Adenosyl-L-methionine + Cobalt-factor III + Reduced acceptor <=> S-Adenosyl-L-homocysteine + Cobalt-precorrin 4 + Acceptor (R11580, EC 2.1.1.272). Catalysed by cobalt-precorrin 5A hydrolase / cobalt-factor III methyltransferase / precorrin-3B C17-methyltransferase: KR49_10710.
6) Cobalt-precorrin 4 <=> Cobalt-precorrin 5A. Cobalt-precorrin 4 + S-Adenosyl-L-methionine <=> Cobalt-precorrin 5A + S-Adenosyl-L-homocysteine (R05810, EC 2.1.1.271). Catalysed by precorrin-4/cobalt-precorrin-4 C11-methyltransferase: KR49_12205.
7) Cobalt-precorrin 5A <=> Cobalt-precorrin 5B. Cobalt-precorrin 5A + H2O <=> Cobalt-precorrin 5B + Acetaldehyde (R07772, EC 3.7.1.12). Catalysed by cobalt-precorrin 5A hydrolase / cobalt-factor III methyltransferase / precorrin-3B C17-methyltransferase: KR49_10710.
8) Cobalt-precorrin 5B <=> Cobalt-precorrin 6. Cobalt-precorrin 5B + S-Adenosyl-L-methionine <=> Cobalt-precorrin 6 + S-Adenosyl-L-homocysteine (R07773, EC 2.1.1.195). Catalysed by cobalt-precorrin-5B (C1)-methyltransferase: KR49_09150.
9) Cobalt-precorrin 6 <=> Cobalt-dihydro-precorrin 6. Cobalt-precorrin 6 + NADH + H+ <=> Cobalt-dihydro-precorrin 6 + NAD+ (R05812, EC 1.3.1.106). Catalysed by precorrin-6A/cobalt-precorrin-6A reductase: KR49_12550.
10) Cobalt-dihydro-precorrin 6 <=> Cobalt-precorrin 7. Cobalt-dihydro-precorrin 6 + S-Adenosyl-L-methionine <=> Cobalt-precorrin 7 + S-Adenosyl-L-homocysteine + CO2 (R07774, EC 2.1.1.196). Catalysed by precorrin-6B C5,15-methyltransferase / cobalt-precorrin-6B C5,C15-methyltransferase: KR49_13900.
